One subsystem of 61646.0 (lanl/friendlyNets), a genome-scale metabolic model of Lelliottia amnigena: 6 reactions and 8 genes.
The model file names no subsystems; reactions are grouped by the subsystem or pathway that their identifiers have in BiGG, VMH, KEGG or MetaCyc, so a group may be only a fragment of its pathway.

1. ATP:D-fructose-6-phosphate 1-phosphotransferase, EC 2.7.1.11
   D-fructose-6-phosphate + ATP -> D-fructose-1,6-bisphosphate + ADP + H+  (cytosol)
   Genes: QXZ19960.1 or QXZ18200.1

2. D-Fructose-1,6-bisphosphate 1-phosphohydrolase, EC 3.1.3.11
   H2O + D-fructose-1,6-bisphosphate -> Phosphate + D-fructose-6-phosphate  (cytosol)
   Genes: QXZ19968.1 or QXZ19468.1

3. D-fructose-1,6-bisphosphate D-glyceraldehyde-3-phosphate-lyase (glycerone-phosphate-forming), EC 4.1.2.13
   D-fructose-1,6-bisphosphate <-> Glycerone-phosphate + Glyceraldehyde3-phosphate  (cytosol)
   Genes: QXZ21218.1 or QXZ20624.1

4. S-(hydroxymethyl)glutathione dehydrogenase, EC 1.-.-.-, 1.1.1.284
   S-(Hydroxymethyl)glutathione + NAD <-> S-Formylglutathione + NADH + H+  (cytosol)
   Genes: QXZ17946.1

5. S-Formylglutathione hydrolase, EC 3.1.2.12
   H2O + S-Formylglutathione <-> GSH + Formate + H+  (cytosol)
   Genes: QXZ21151.1

6. S-(hydroxymethyl)glutathione synthase, EC 4.4.1.22
   GSH + Formaldehyde <-> S-(Hydroxymethyl)glutathione  (cytosol)

Genes: QXZ19960.1, QXZ18200.1, QXZ17946.1, QXZ19968.1, QXZ19468.1, QXZ21218.1, QXZ20624.1, QXZ21151.1

Subsystem: Methane metabolism